Pathway: 2-Oxocarboxylic acid metabolism - Pseudolabrys taiwanensis
KEGG pathway ptaw01210
Organism: Pseudolabrys taiwanensis (Prokaryotes > Bacteria > Alphaproteobacteria > Pseudolabrys)
The steps and any description are KEGG's general ones. This genome's genes are matched to them by orthology.
Class: Pathway map

[Valine/isoleucine biosynthesis, pyruvate => valine / 2-oxobutanoate => isoleucine (module M00019, complete in this genome)]
(1) Pyruvate => (S)-2-Acetolactate. (S)-2-Acetolactate + CO2 <=> 2 Pyruvate (R00226, EC 2.2.1.6). Catalysed by acetolactate synthase I/II/III large subunit: DW352_01125, DW352_07420, DW352_08120, DW352_11035, DW352_12740, DW352_17180, DW352_17185, DW352_21400, DW352_25695; acetolactate synthase I/III small subunit: DW352_25700.
(2) (S)-2-Acetolactate <=> 3-Hydroxy-3-methyl-2-oxobutanoic acid (R05071, EC 1.1.1.86). Catalysed by ketol-acid reductoisomerase: DW352_25715.
(3) 3-Hydroxy-3-methyl-2-oxobutanoic acid => (R)-2,3-Dihydroxy-3-methylbutanoate. (R)-2,3-Dihydroxy-3-methylbutanoate + NADP+ <=> 3-Hydroxy-3-methyl-2-oxobutanoic acid + NADPH + H+ (R04440, EC 1.1.1.86). Catalysed by ketol-acid reductoisomerase: DW352_25715.
- Alternative to steps 2-3: (S)-2-Acetolactate => (R)-2,3-Dihydroxy-3-methylbutanoate. (R)-2,3-Dihydroxy-3-methylbutanoate + NADP+ <=> (S)-2-Acetolactate + NADPH + H+ (R04439, EC 1.1.1.86). Catalysed by ketol-acid reductoisomerase: DW352_25715.
(4) (R)-2,3-Dihydroxy-3-methylbutanoate => 3-Methyl-2-oxobutanoic acid. (R)-2,3-Dihydroxy-3-methylbutanoate <=> 3-Methyl-2-oxobutanoic acid + H2O (R04441, EC 4.2.1.9). Catalysed by dihydroxy-acid dehydratase: ilvD (DW352_04440).
(5) 3-Methyl-2-oxobutanoic acid <=> L-Valine. L-Valine + 2-Oxoglutarate <=> 3-Methyl-2-oxobutanoic acid + L-Glutamate (R01214, EC 2.6.1.42). Catalysed by branched-chain amino acid aminotransferase: DW352_23690.
(6) New starting compound: 2-Oxobutanoate => (S)-2-Aceto-2-hydroxybutanoate. Pyruvate + 2-Oxobutanoate <=> (S)-2-Aceto-2-hydroxybutanoate + CO2 (R08648, EC 2.2.1.6). Catalysed by acetolactate synthase I/II/III large subunit: DW352_01125, DW352_07420, DW352_08120, DW352_11035, DW352_12740, DW352_17180, DW352_17185, DW352_21400, DW352_25695; acetolactate synthase I/III small subunit: DW352_25700.
(7) (S)-2-Aceto-2-hydroxybutanoate <=> (R)-3-Hydroxy-3-methyl-2-oxopentanoate (R05069, EC 1.1.1.86). Catalysed by ketol-acid reductoisomerase: DW352_25715.
(8) (R)-3-Hydroxy-3-methyl-2-oxopentanoate => (R)-2,3-Dihydroxy-3-methylpentanoate. (R)-2,3-Dihydroxy-3-methylpentanoate + NADP+ <=> (R)-3-Hydroxy-3-methyl-2-oxopentanoate + NADPH + H+ (R05068, EC 1.1.1.86). Catalysed by ketol-acid reductoisomerase: DW352_25715.
(9) (R)-2,3-Dihydroxy-3-methylpentanoate => (S)-3-Methyl-2-oxopentanoic acid. (R)-2,3-Dihydroxy-3-methylpentanoate <=> (S)-3-Methyl-2-oxopentanoic acid + H2O (R05070, EC 4.2.1.9). Catalysed by dihydroxy-acid dehydratase: ilvD.
(10) (S)-3-Methyl-2-oxopentanoic acid <=> L-Isoleucine. L-Isoleucine + 2-Oxoglutarate <=> (S)-3-Methyl-2-oxopentanoic acid + L-Glutamate (R02199, EC 2.6.1.42). Catalysed by branched-chain amino acid aminotransferase: DW352_23690.

[Citrate cycle, first carbon oxidation, oxaloacetate => 2-oxoglutarate (module M00010, complete in this genome)]
(1) Oxaloacetate + Acetyl-CoA => Citrate. Citrate + CoA <=> Acetyl-CoA + H2O + Oxaloacetate (R00351, EC 2.3.3.1). Catalysed by citrate synthase: gltA (DW352_04550), DW352_09490, DW352_24870, DW352_24875.
(2) Citrate => Isocitrate. Citrate <=> cis-Aconitate + H2O (R01325, EC 4.2.1.3). Catalysed by aconitate hydratase A / 2-methylisocitrate dehydratase: acnA (DW352_19965). Then: Isocitrate <=> cis-Aconitate + H2O (R01900, EC 4.2.1.3). Catalysed by aconitate hydratase A / 2-methylisocitrate dehydratase: acnA. Alternatively: Citrate <=> Isocitrate (R01324, EC 4.2.1.3). Catalysed by aconitate hydratase A / 2-methylisocitrate dehydratase: acnA.
(3) Isocitrate => 2-Oxoglutarate. Isocitrate + NADP+ <=> Oxalosuccinate + NADPH + H+ (R01899, EC 1.1.1.42). Catalysed by isocitrate dehydrogenase: DW352_01280, DW352_01285. Then: Oxalosuccinate <=> 2-Oxoglutarate + CO2 (R00268, EC 1.1.1.42). Catalysed by isocitrate dehydrogenase: DW352_01280, DW352_01285. Alternatively: Isocitrate + NADP+ <=> 2-Oxoglutarate + CO2 + NADPH + H+ (R00267, EC 1.1.1.42). Catalysed by isocitrate dehydrogenase: DW352_01280, DW352_01285.

[Ornithine biosynthesis, glutamate => ornithine (module M00028, complete in this genome)]
(1) L-Glutamate => N-Acetyl-L-glutamate. Acetyl-CoA + L-Glutamate <=> CoA + N-Acetyl-L-glutamate (R00259, EC 2.3.1.1). Catalysed by glutamate N-acetyltransferase / amino-acid N-acetyltransferase: DW352_16835.
(2) N-Acetyl-L-glutamate => N-Acetyl-L-glutamate 5-phosphate. ATP + N-Acetyl-L-glutamate <=> ADP + N-Acetyl-L-glutamate 5-phosphate (R02649, EC 2.7.2.8). Catalysed by acetylglutamate kinase: argB (DW352_21260).
(3) N-Acetyl-L-glutamate 5-phosphate => N-Acetyl-L-glutamate 5-semialdehyde. N-Acetyl-L-glutamate 5-semialdehyde + Orthophosphate + NADP+ <=> N-Acetyl-L-glutamate 5-phosphate + NADPH + H+ (R03443, EC 1.2.1.38). Catalysed by N-acetyl-gamma-glutamyl-phosphate reductase: DW352_07495.
(4) N-Acetyl-L-glutamate 5-semialdehyde => N-Acetylornithine. N-Acetylornithine + 2-Oxoglutarate <=> N-Acetyl-L-glutamate 5-semialdehyde + L-Glutamate (R02283, EC 2.6.1.11). Catalysed by acetylornithine/N-succinyldiaminopimelate aminotransferase: DW352_22175.
(5) N-Acetylornithine => L-Ornithine. N-Acetylornithine + L-Glutamate <=> L-Ornithine + N-Acetyl-L-glutamate (R02282, EC 2.3.1.35). Catalysed by glutamate N-acetyltransferase / amino-acid N-acetyltransferase: DW352_16835.

[Leucine biosynthesis, 2-oxoisovalerate => 2-oxoisocaproate (module M00432, complete in this genome)]
(1) 3-Methyl-2-oxobutanoic acid + Acetyl-CoA => alpha-Isopropylmalate. alpha-Isopropylmalate + CoA <=> Acetyl-CoA + 3-Methyl-2-oxobutanoic acid + H2O (R01213, EC 2.3.3.13). Catalysed by 2-isopropylmalate synthase: DW352_01645, DW352_25775.
(2) alpha-Isopropylmalate => (2R,3S)-3-Isopropylmalate. alpha-Isopropylmalate <=> 2-Isopropylmaleate + H2O (R03968, EC 4.2.1.33). Catalysed by 3-isopropylmalate/(R)-2-methylmalate dehydratase large subunit: leuC (DW352_10515), leuC (DW352_19830); 3-isopropylmalate/(R)-2-methylmalate dehydratase small subunit: leuD (DW352_10525), leuD (DW352_19805). Then: (2R,3S)-3-Isopropylmalate <=> 2-Isopropylmaleate + H2O (R04001, EC 4.2.1.33). Catalysed by 3-isopropylmalate/(R)-2-methylmalate dehydratase large subunit: leuC; 3-isopropylmalate/(R)-2-methylmalate dehydratase small subunit: leuD.
(3) (2R,3S)-3-Isopropylmalate => 4-Methyl-2-oxopentanoate. (2R,3S)-3-Isopropylmalate + NAD+ <=> (2S)-2-Isopropyl-3-oxosuccinate + NADH + H+ (R04426, EC 1.1.1.85). Catalysed by 3-isopropylmalate dehydrogenase: leuB (DW352_19735). Then: 4-Methyl-2-oxopentanoate + CO2 <=> (2S)-2-Isopropyl-3-oxosuccinate (R01652). Non-enzymatic.

[Isoleucine biosynthesis, pyruvate => 2-oxobutanoate (module M00535, partly present)]
(1) Pyruvate => (R)-2-Methylmalate. Reaction R07399. No gene is listed for this step.
(2) (R)-2-Methylmalate => 2-Methylmaleate. (R)-2-Methylmalate <=> 2-Methylmaleate + H2O (R03896, EC 4.2.1.35). Catalysed by 3-isopropylmalate/(R)-2-methylmalate dehydratase large subunit: leuC; 3-isopropylmalate/(R)-2-methylmalate dehydratase small subunit: leuD.
(3) 2-Methylmaleate => D-erythro-3-Methylmalate. 2-Methylmaleate + H2O <=> D-erythro-3-Methylmalate (R03898, EC 4.2.1.35). Catalysed by 3-isopropylmalate/(R)-2-methylmalate dehydratase large subunit: leuC; 3-isopropylmalate/(R)-2-methylmalate dehydratase small subunit: leuD.
(4) D-erythro-3-Methylmalate => 2-Oxobutanoate. 2-Oxobutanoate + CO2 + NADH + H+ <=> D-erythro-3-Methylmalate + NAD+ (R00994, EC 1.1.1.85). Catalysed by 3-isopropylmalate dehydrogenase: leuB.

[Further reactions]
- L-Aspartate => 4-Phospho-L-aspartate. ATP + L-Aspartate <=> ADP + 4-Phospho-L-aspartate (R00480, EC 2.7.2.4). Catalysed by aspartate kinase: DW352_16905.
- 4-Phospho-L-aspartate => L-Aspartate 4-semialdehyde. L-Aspartate 4-semialdehyde + Orthophosphate + NADP+ <=> 4-Phospho-L-aspartate + NADPH + H+ (R02291, EC 1.2.1.11). Catalysed by aspartate-semialdehyde dehydrogenase: DW352_19770.
- Links 2-Oxoglutarate + L-Phenylalanine and L-Glutamate + Phenylpyruvate. L-Phenylalanine + 2-Oxoglutarate <=> Phenylpyruvate + L-Glutamate (R00694, EC 2.6.1.1). Catalysed by aspartate aminotransferase: DW352_23965.
- Links 2-Oxoglutarate + L-Tyrosine and L-Glutamate + 3-(4-Hydroxyphenyl)pyruvate. L-Tyrosine + 2-Oxoglutarate <=> 3-(4-Hydroxyphenyl)pyruvate + L-Glutamate (R00734, EC 2.6.1.1). Catalysed by aspartate aminotransferase: DW352_23965.
- 2-Oxoglutarate => Succinyl-CoA. 2 Reduced ferredoxin + Succinyl-CoA + CO2 + 2 H+ <=> 2 Oxidized ferredoxin + 2-Oxoglutarate + CoA (R01197, EC 1.2.7.11, 1.2.7.3). Catalysed by 2-oxoglutarate/2-oxoacid ferredoxin oxidoreductase subunit alpha: DW352_03175, DW352_20760; 2-oxoglutarate/2-oxoacid ferredoxin oxidoreductase subunit beta: DW352_03170, DW352_20765.
- 2-Oxoglutarate => Succinyl-CoA. 2-Oxoglutarate + CoA + NAD+ <=> Succinyl-CoA + CO2 + NADH + H+ (R08549, EC 1.2.1.105). Catalysed by 2-oxoglutarate dehydrogenase E1 component: DW352_20040; dihydrolipoyl dehydrogenase: lpdA (DW352_04690), DW352_20055; 2-oxoglutarate dehydrogenase E2 component (dihydrolipoamide succinyltransferase): DW352_20045.
- 2-Oxoadipate => Glutaryl-CoA. 2-Oxoadipate + CoA + NAD+ <=> Glutaryl-CoA + CO2 + NADH + H+ (R01933, EC 1.2.1.-). Catalysed by dihydrolipoyl dehydrogenase: lpdA, DW352_20055; 2-oxoglutarate dehydrogenase E2 component (dihydrolipoamide succinyltransferase): DW352_20045.
- Pyruvate => Acetyl-CoA. Pyruvate + CoA + NAD+ <=> Acetyl-CoA + CO2 + NADH + H+ (R00209, EC 1.2.1.104). Catalysed by pyruvate dehydrogenase E1 component subunit alpha: pdhA (DW352_04675); pyruvate dehydrogenase E1 component subunit beta: DW352_04680; pyruvate dehydrogenase E1 component: DW352_16220; dihydrolipoyl dehydrogenase: lpdA, DW352_20055; pyruvate dehydrogenase E2 component (dihydrolipoyllysine-residue acetyltransferase): DW352_04685, DW352_21000.
- Pyruvate => Acetyl-CoA. 2 Reduced ferredoxin + Acetyl-CoA + CO2 + 2 H+ <=> 2 Oxidized ferredoxin + Pyruvate + CoA (R01196, EC 1.2.7.11). Catalysed by 2-oxoglutarate/2-oxoacid ferredoxin oxidoreductase subunit alpha: DW352_03175, DW352_20760; 2-oxoglutarate/2-oxoacid ferredoxin oxidoreductase subunit beta: DW352_03170, DW352_20765.
- 3-Methyl-2-oxobutanoic acid => 2-Methylpropanoyl-CoA. 3-Methyl-2-oxobutanoic acid + CoA + NAD+ <=> 2-Methylpropanoyl-CoA + CO2 + NADH + H+ (R01210, EC 1.2.1.25). Catalysed by dihydrolipoyl dehydrogenase: lpdA, DW352_20055.
- 2-Oxobutanoate <=> (S)-2-Aminobutanoate. (S)-2-Aminobutanoate + 2-Oxoglutarate <=> 2-Oxobutanoate + L-Glutamate (R10991, EC 2.6.1.42). Catalysed by branched-chain amino acid aminotransferase: DW352_23690.
- (S)-3-Methyl-2-oxopentanoic acid => (S)-2-Methylbutanoyl-CoA. (S)-3-Methyl-2-oxopentanoic acid + CoA + NAD+ <=> (S)-2-Methylbutanoyl-CoA + CO2 + NADH + H+ (R03171, EC 1.2.1.25). Catalysed by dihydrolipoyl dehydrogenase: lpdA, DW352_20055.
- Oxaloacetate <=> L-Aspartate. L-Aspartate + 2-Oxoglutarate <=> Oxaloacetate + L-Glutamate (R00355, EC 2.6.1.1). Catalysed by aspartate aminotransferase: DW352_23965.
- alpha-Isopropylmalate => (2R,3S)-3-Isopropylmalate. (2R,3S)-3-Isopropylmalate <=> alpha-Isopropylmalate (R10170, EC 4.2.1.33). Catalysed by 3-isopropylmalate/(R)-2-methylmalate dehydratase large subunit: leuC; 3-isopropylmalate/(R)-2-methylmalate dehydratase small subunit: leuD.
- (2R,3S)-3-Isopropylmalate => 4-Methyl-2-oxopentanoate. (2R,3S)-3-Isopropylmalate + NAD+ <=> 4-Methyl-2-oxopentanoate + CO2 + NADH + H+ (R10052, EC 1.1.1.85). Catalysed by 3-isopropylmalate dehydrogenase: leuB.
- 4-Methyl-2-oxopentanoate <=> L-Leucine. L-Leucine + 2-Oxoglutarate <=> 4-Methyl-2-oxopentanoate + L-Glutamate (R01090, EC 2.6.1.42). Catalysed by branched-chain amino acid aminotransferase: DW352_23690.
- 4-Methyl-2-oxopentanoate => 3-Methylbutanoyl-CoA. 4-Methyl-2-oxopentanoate + CoA + NAD+ <=> 3-Methylbutanoyl-CoA + CO2 + NADH + H+ (R01651, EC 1.2.1.25). Catalysed by dihydrolipoyl dehydrogenase: lpdA, DW352_20055.
- L-Alanine <=> Pyruvate. L-Alanine + Glyoxylate <=> Pyruvate + Glycine (R00369, EC 2.6.1.44). Catalysed by alanine-glyoxylate transaminase / serine-glyoxylate transaminase / serine-pyruvate transaminase: DW352_20905.
- 2-(2'-Methylthio)ethylmalic acid <=> 3-(2'-Methylthio)ethylmalic acid (R08620, EC 4.2.1.170). Catalysed by 3-isopropylmalate/(R)-2-methylmalate dehydratase large subunit: leuC.
- Links 2-Oxo-5-methylthiopentanoic acid and Homomethionine. 2-Oxo-5-methylthiopentanoic acid + L-Amino acid <=> Homomethionine + 2-Oxo acid (R08622, EC 2.6.1.-). Catalysed by branched-chain amino acid aminotransferase: DW352_23690.
- 2-(3'-Methylthio)propylmalic acid <=> 3-(3'-Methylthio)propylmalic acid (R08624, EC 4.2.1.170). Catalysed by 3-isopropylmalate/(R)-2-methylmalate dehydratase large subunit: leuC.
- Links 2-Oxo-6-methylthiohexanoic acid and Dihomomethionine. 2-Oxo-6-methylthiohexanoic acid + L-Amino acid <=> Dihomomethionine + 2-Oxo acid (R08626, EC 2.6.1.-). Catalysed by branched-chain amino acid aminotransferase: DW352_23690.
- 2-(4'-Methylthio)butylmalic acid <=> 3-(4'-Methylthio)butylmalic acid (R08628, EC 4.2.1.170). Catalysed by 3-isopropylmalate/(R)-2-methylmalate dehydratase large subunit: leuC.
- 2-(5'-Methylthio)pentylmalic acid <=> 3-(5'-Methylthio)pentylmalic acid (R08634, EC 4.2.1.170). Catalysed by 3-isopropylmalate/(R)-2-methylmalate dehydratase large subunit: leuC.
- 2-(6'-Methylthio)hexylmalic acid <=> 3-(6'-Methylthio)hexylmalic acid (R08641, EC 4.2.1.170). Catalysed by 3-isopropylmalate/(R)-2-methylmalate dehydratase large subunit: leuC.
- 2-(7'-Methylthio)heptylmalic acid <=> 3-(7'-Methylthio)heptylmalic acid (R08645, EC 4.2.1.170). Catalysed by 3-isopropylmalate/(R)-2-methylmalate dehydratase large subunit: leuC.

[Modules complete in this genome]
- Valine/isoleucine biosynthesis, pyruvate => valine / 2-oxobutanoate => isoleucine (M00019)
- Ornithine biosynthesis, glutamate => ornithine (M00028)
- Citrate cycle, first carbon oxidation, oxaloacetate => 2-oxoglutarate (M00010)
- Citrate cycle, second carbon oxidation, 2-oxoglutarate => oxaloacetate (M00011)
- Leucine biosynthesis, 2-oxoisovalerate => 2-oxoisocaproate (M00432)
- Pyruvate oxidation, pyruvate => acetyl-CoA (M00307)
